AGORA2 Staphylococcus saprophyticus subsp saprophyticus ATCC 15305: Thiamine metabolism
Organism: Staphylococcus saprophyticus subsp saprophyticus ATCC 15305
13 reactions and 15 genes.

1. Glycine oxidase, EC 1.4.3.19
   Glycine + O2 => Hydrogen peroxide + Iminoglycine  (cytosol)
   Genes: 342451.11.2465.peg

2. Thiazole synthase
   1-deoxy-D-xylulose 5-phosphate + Iminoglycine + Thiocarboxy-[ThiS protein] <=> 2-[(2R,5Z)-2-Carboxy-4-methylthiazol-5(2H)-ylidene]ethyl phosphate + 2 H2O + H+ + [ThiS protein]  (cytosol)
   Genes: 342451.11.2463.peg

3. GLYO1
   Glycine + H2O + O2 => glyoxylate + Hydrogen peroxide + Ammonium  (cytosol)
   Genes: g.966.peg.1904

4. tRNA uracil 4-sulfurtransferase
   Adenylyl-[ThiS protein] + S-sulfanylcysteine-[IscS protein] + NADPH <=> AMP + HS-[IscS protein] + NADP+ + Thiocarboxy-[ThiS protein]  (cytosol)
   Genes: 342451.11.1047_21.peg

5. thiazole phosphate synthesis
   ATP + L-cysteine + 1-deoxy-D-xylulose 5-phosphate + L-tyrosine => 4-Hydroxy-benzyl alcohol + 4-Methyl-5-(2-phosphoethyl)-thiazole + L-alanine + AMP + CO2 + H2O + H+ + Diphosphate  (cytosol)
   Genes: 342451.4.peg.2478

6. thiamine-phosphate diphosphorylase, EC 2.5.1.3
   2-Methyl-4-amino-5-hydroxymethylpyrimidine diphosphate + 4-Methyl-5-(2-phosphoethyl)-thiazole + H+ => Diphosphate + Thiamin monophosphate  (cytosol)
   Genes: 342451.4.peg.1444

7. thiamine-phosphate kinase, EC 2.7.4.16
   ATP + Thiamin monophosphate => ADP + Thiamine diphosphate  (cytosol)
   Genes: g.966.peg.1645

8. Thiamine-phosphate diphosphorylase
   2-Methyl-4-amino-5-hydroxymethylpyrimidine diphosphate + 4-Methyl-5-[2-(phosphonooxy)ethyl]-1,3-thiazole-2-carboxylate + 2 H+ <=> CO2 + Diphosphate + Thiamin monophosphate  (cytosol)
   Genes: 342451.11.794_5.peg

9. Thiamin Pyrophosphokinase (Ec 2.7.6.2)
   ATP + Thiamin => AMP + H+ + Thiamine diphosphate  (cytosol)
   Genes: g.966.peg.969

10. thiaminase, EC 3.5.99.2
   H2O + Thiamin => 4-Amino-5-hydroxymethyl-2-methylpyrimidine + 4-Methyl-5-(2-hydroxyethyl)-thiazole + H+  (cytosol)
   Genes: g.966.peg.2003 or (g.966.peg.1457 or g.966.peg.1300)

11. hydroxymethylpyrimidine kinase (ATP), EC 2.7.1.49
   4-Amino-5-hydroxymethyl-2-methylpyrimidine + ATP => 4-Amino-2-methyl-5-phosphomethylpyrimidine + ADP + H+  (cytosol)
   Genes: 342451.4.peg.628

12. phosphomethylpyrimidine kinase, EC 2.7.4.7
   4-Amino-2-methyl-5-phosphomethylpyrimidine + ATP => 2-Methyl-4-amino-5-hydroxymethylpyrimidine diphosphate + ADP  (cytosol)
   Genes: 342451.11.792_18.peg

13. hydroxyethylthiazole kinase, EC 2.7.1.50
   4-Methyl-5-(2-hydroxyethyl)-thiazole + ATP => 4-Methyl-5-(2-phosphoethyl)-thiazole + ADP + H+  (cytosol)
   Genes: g.966.peg.2386

Genes: 342451.11.2463.peg, 342451.11.2465.peg, g.966.peg.1904, g.966.peg.2386, 342451.4.peg.628, 342451.11.792_18.peg, 342451.11.1047_21.peg, 342451.4.peg.2478, g.966.peg.969, g.966.peg.2003, g.966.peg.1457, g.966.peg.1300, g.966.peg.1645, 342451.4.peg.1444, 342451.11.794_5.peg